One subsystem of ZS_bin_16_pep (JianfengLiu1/Biohydrogen_GEMs_iMeta), a genome-scale metabolic model of an organism or community that the file does not name: 57 reactions and 27 genes.
The model file names no subsystems; reactions are grouped by the subsystem or pathway that their identifiers have in BiGG, VMH, KEGG or MetaCyc, so a group may be only a fragment of its pathway.

1. 3OXOADPt LPAREN pp RPAREN
   3-Oxoadipate [periplasm] + H+ [periplasm] -> 3-Oxoadipate [cytosol] + H+ [cytosol]

2. D-alanyl-D-alanine (DalaDala) transport via ABC system (periplasm)
   D-Alanyl-D-alanine [periplasm] + ATP [cytosol] + H2O [cytosol] -> ADP [cytosol] + D-Alanyl-D-alanine [cytosol] + H+ [cytosol] + Phosphate [cytosol]
   Genes: (ZS_bin_16_GM000044 and ZS_bin_16_GM000308) or (ZS_bin_16_GM000308 and ZS_bin_16_GM000863) or (ZS_bin_16_GM000863 and ZS_bin_16_GM000864) or (ZS_bin_16_GM000044 and ZS_bin_16_GM000308 and ZS_bin_16_GM000863) or (ZS_bin_16_GM000044 and ZS_bin_16_GM000102 and ZS_bin_16_GM000863 and ZS_bin_16_GM000864) or (ZS_bin_16_GM000044 and ZS_bin_16_GM000102 and ZS_bin_16_GM000308 and ZS_bin_16_GM000863 and ZS_bin_16_GM000864)

3. L-aspartate transport via ABC system (periplasm), EC 3.6.3.21
   L-Aspartate [periplasm] + ATP [cytosol] + H2O [cytosol] -> ADP [cytosol] + L-Aspartate [cytosol] + H+ [cytosol] + Phosphate [cytosol]
   Genes: ZS_bin_16_GM000672

4. Succinate:aspartate antiporter (periplasm)
   L-Aspartate [periplasm] + Succinate [cytosol] <-> L-Aspartate [cytosol] + Succinate [periplasm]

5. Succinate transport via diffusion in (periplasm)
   Succinate [periplasm] <-> Succinate [cytosol]

6. Benzoate transport in via proton symport (periplasm)
   Benzoate [periplasm] + H+ [periplasm] -> Benzoate [cytosol] + H+ [cytosol]
   Genes: ZS_bin_16_GM000330

7. L-Cysteinylglycine (Cys-Gly) transport via ABC system (periplasm)
   ATP [cytosol] + Cys Gly [periplasm] + H2O [cytosol] -> ADP [cytosol] + Cys Gly [cytosol] + H+ [cytosol] + Phosphate [cytosol]
   Genes: (ZS_bin_16_GM000044 and ZS_bin_16_GM000308) or (ZS_bin_16_GM000863 and ZS_bin_16_GM000864) or (ZS_bin_16_GM000044 and ZS_bin_16_GM000102 and ZS_bin_16_GM000863 and ZS_bin_16_GM000864) or (ZS_bin_16_GM000044 and ZS_bin_16_GM000102 and ZS_bin_16_GM000308 and ZS_bin_16_GM000863 and ZS_bin_16_GM000864)

8. Cinnamic acid transport  diffusion  periplasm
   Trans-Cinnamate [cytosol] <-> Trans-Cinnamate [periplasm]

9. CO2 transporter via diffusion (periplasm)
   CO2 [periplasm] <-> CO2 [cytosol]
   Genes: none (spontaneous)

10. L-carnitine transport via ABC system (periplasm)
   ATP [cytosol] + L-Carnitine [periplasm] + H2O [cytosol] -> ADP [cytosol] + L-Carnitine [cytosol] + H+ [cytosol] + Phosphate [cytosol]
   Genes: ZS_bin_16_GM000463

11. Co transport via diffusion (periplasm to cytosol)
   Carbon monoxide [periplasm] <-> Carbon monoxide [cytosol]
   Genes: none (spontaneous)

12. Formaldehyde transport via diffusion (periplasm)
   Formaldehyde [periplasm] <-> Formaldehyde [cytosol]
   Genes: none (spontaneous)

13. Iron(II) transport out via antiport (periplasm)
   Fe2+ [cytosol] + H+ [periplasm] + Potassium [periplasm] -> Fe2+ [periplasm] + H+ [cytosol] + Potassium [cytosol]

14. GAproton symport transport
   Gallic acid [periplasm] + H+ [periplasm] -> Gallic acid [cytosol] + H+ [cytosol]

15. L-glutamate transport via ABC system (periplasm), EC 3.6.3.21
   ATP [cytosol] + L-Glutamate [periplasm] + H2O [cytosol] -> ADP [cytosol] + L-Glutamate [cytosol] + H+ [cytosol] + Phosphate [cytosol]
   Genes: ZS_bin_16_GM000672

16. Glycine betaine transport via ABC system (periplasm)
   ATP [cytosol] + Glycine betaine [periplasm] + H2O [cytosol] -> ADP [cytosol] + Glycine betaine [cytosol] + H+ [cytosol] + Phosphate [cytosol]
   Genes: ZS_bin_16_GM000463 or ZS_bin_16_GM000901

17. Glycine transport via facillitated diffusion
   Glycine [cytosol] <-> Glycine [periplasm]

18. H2O transport via diffusion (periplasm)
   H2O [periplasm] <-> H2O [cytosol]
   Genes: none (spontaneous)

19. L-histidine transport via ABC system (periplasm), EC 3.6.3.21
   ATP [cytosol] + H2O [cytosol] + L-Histidine [periplasm] -> ADP [cytosol] + H+ [cytosol] + L-Histidine [cytosol] + Phosphate [cytosol]
   Genes: ZS_bin_16_GM000672 or (ZS_bin_16_GM000963 and ZS_bin_16_GM000964 and ZS_bin_16_GM000965 and ZS_bin_16_GM000966 and ZS_bin_16_GM000967)

20. L-homoserineserine efflux via proton symport
   H+ [periplasm] + L-Homoserine [cytosol] -> H+ [cytosol] + L-Homoserine [periplasm]
   Genes: ZS_bin_16_GM000326

21. L-leucine transport via ABC system (periplasm)
   ATP [cytosol] + H2O [cytosol] + L-Leucine [periplasm] -> ADP [cytosol] + H+ [cytosol] + L-Leucine [cytosol] + Phosphate [cytosol]
   Genes: ZS_bin_16_GM000672 or ZS_bin_16_GM000966 or ZS_bin_16_GM000967 or (ZS_bin_16_GM000963 and ZS_bin_16_GM000964 and ZS_bin_16_GM000965 and ZS_bin_16_GM000966 and ZS_bin_16_GM000967)

22. L-lysine transport via ABC system (periplasm), EC 3.6.3.21
   ATP [cytosol] + H2O [cytosol] + L-Lysine [periplasm] -> ADP [cytosol] + H+ [cytosol] + L-Lysine [cytosol] + Phosphate [cytosol]
   Genes: ZS_bin_16_GM000672

23. Cytosine transport in via proton symport  periplasm
   5-Methylcytosine [periplasm] + H+ [periplasm] -> 5-Methylcytosine [cytosol] + H+ [cytosol]

24. Methanol reversible transport via diffusion (periplasm)
   Methanol [periplasm] <-> Methanol [cytosol]
   Genes: none (spontaneous)

25. Manganese (Mn+2) transport in via proton symport (periplasm)
   H+ [periplasm] + Manganese [periplasm] -> H+ [cytosol] + Manganese [cytosol]
   Genes: ZS_bin_16_GM000127

26. Phosphate transport in via three Na+ symporter (periplasm)
   3 Sodium [periplasm] + Phosphate [periplasm] -> 3 Sodium [cytosol] + Phosphate [cytosol]

27. L-Prolinylglycine (Pro-Gly) transport via ABC system (periplasm)
   ATP [cytosol] + H2O [cytosol] + L-Prolinylglycine [periplasm] -> ADP [cytosol] + H+ [cytosol] + Phosphate [cytosol] + L-Prolinylglycine [cytosol]
   Genes: (ZS_bin_16_GM000044 and ZS_bin_16_GM000308) or (ZS_bin_16_GM000863 and ZS_bin_16_GM000864) or (ZS_bin_16_GM000044 and ZS_bin_16_GM000102 and ZS_bin_16_GM000863 and ZS_bin_16_GM000864) or (ZS_bin_16_GM000044 and ZS_bin_16_GM000102 and ZS_bin_16_GM000308 and ZS_bin_16_GM000863 and ZS_bin_16_GM000864)

28. L-proline transport via ABC system (periplasm)
   ATP [cytosol] + H2O [cytosol] + L-Proline [periplasm] -> ADP [cytosol] + H+ [cytosol] + Phosphate [cytosol] + L-Proline [cytosol]
   Genes: ZS_bin_16_GM000463 or ZS_bin_16_GM000672 or (ZS_bin_16_GM000963 and ZS_bin_16_GM000964 and ZS_bin_16_GM000965 and ZS_bin_16_GM000966 and ZS_bin_16_GM000967)

29. Putrescine transport via ABC system (periplasm), EC 3.6.3.31
   ATP [cytosol] + H2O [cytosol] + Putrescine [periplasm] -> ADP [cytosol] + H+ [cytosol] + Phosphate [cytosol] + Putrescine [cytosol]
   Genes: ZS_bin_16_GM000122 or ZS_bin_16_GM000878 or (ZS_bin_16_GM000878 and ZS_bin_16_GM000879) or (ZS_bin_16_GM000878 and ZS_bin_16_GM000880) or (ZS_bin_16_GM000878 and ZS_bin_16_GM000879 and ZS_bin_16_GM000880)

30. Putrescine transport in via proton symport
   H+ [periplasm] + Putrescine [periplasm] -> H+ [cytosol] + Putrescine [cytosol]
   Genes: ZS_bin_16_GM000455

31. Pyridoxamine import
   Pyridoxamine [periplasm] -> Pyridoxamine [cytosol]

32. Pyridoxal import
   Pyridoxal [periplasm] -> Pyridoxal [cytosol]

33. D-ribose transport via ABC system (periplasm), EC 3.6.3.17
   ATP [cytosol] + H2O [cytosol] + D-Ribose [periplasm] -> ADP [cytosol] + H+ [cytosol] + Phosphate [cytosol] + D-Ribose [cytosol]
   Genes: ZS_bin_16_GM000809 or (ZS_bin_16_GM000467 and ZS_bin_16_GM000808) or (ZS_bin_16_GM000809 and ZS_bin_16_GM000887)

34. Sulfite transport via ABC system (periplasm)
   ATP [cytosol] + H2O [cytosol] + Sulfite [periplasm] -> ADP [cytosol] + H+ [cytosol] + Phosphate [cytosol] + Sulfite [cytosol]
   Genes: ZS_bin_16_GM000901

35. Trinitrotoluene transport via diffusion  periplasm to cytosol  irreversible
   2 4 6 Trinitrotoluene [periplasm] -> 2 4 6 Trinitrotoluene [cytosol]

36. Toluene transport in via proton symport
   H+ [periplasm] + Toluene [periplasm] -> H+ [cytosol] + Toluene [cytosol]

37. L-valine transport via ABC system (periplasm)
   ATP [cytosol] + H2O [cytosol] + L-Valine [periplasm] -> ADP [cytosol] + H+ [cytosol] + Phosphate [cytosol] + L-Valine [cytosol]
   Genes: ZS_bin_16_GM000672 or ZS_bin_16_GM000966 or ZS_bin_16_GM000967

38. Xanthine reversible transport (periplasm)
   Xanthine [periplasm] <-> Xanthine [cytosol]

39. Hydrogen transport diffusion (periplasm)
   Hydrogen [periplasm] <-> Hydrogen [cytosol]

40. L-alanine transport via ABC system (periplasm)
   L-Alanine [periplasm] + ATP [cytosol] + H2O [cytosol] -> ADP [cytosol] + L-Alanine [cytosol] + H+ [cytosol] + Phosphate [cytosol]
   Genes: ZS_bin_16_GM000966 or ZS_bin_16_GM000967 or (ZS_bin_16_GM000963 and ZS_bin_16_GM000964 and ZS_bin_16_GM000965 and ZS_bin_16_GM000966 and ZS_bin_16_GM000967)

41. L-alanine export via facilited diffusion
   L-Alanine [cytosol] -> L-Alanine [periplasm]

42. L-arginine transport via ABC system (periplasm), EC 3.6.3.21
   L-Arginine [periplasm] + ATP [cytosol] + H2O [cytosol] -> ADP [cytosol] + L-Arginine [cytosol] + H+ [cytosol] + Phosphate [cytosol]
   Genes: ZS_bin_16_GM000672 or ZS_bin_16_GM000901

43. L-arginine transport out via proton antiport (cytoplasm to periplasm)
   L-Arginine [cytosol] + H+ [periplasm] -> L-Arginine [periplasm] + H+ [cytosol]

44. Choline transport via ABC system (periplasm)
   ATP [cytosol] + Choline [periplasm] + H2O [cytosol] -> ADP [cytosol] + Choline [cytosol] + H+ [cytosol] + Phosphate [cytosol]
   Genes: ZS_bin_16_GM000901

45. Choline transport via proton antiport (periplasm)
   Choline [cytosol] + H+ [periplasm] -> Choline [periplasm] + H+ [cytosol]

46. Chromate transport via ABC system (periplasm)
   ATP [cytosol] + Chromate [periplasm] + H2O [cytosol] -> ADP [cytosol] + Chromate [cytosol] + H+ [cytosol] + Phosphate [cytosol]
   Genes: ZS_bin_16_GM000901

47. Chromate transport out via proton antiport (cytoplasm to periplasm)
   Chromate [cytosol] + H+ [periplasm] -> Chromate [periplasm] + H+ [cytosol]

48. Glutathione export via ABC system (cytoplasm to periplasm)
   ATP [cytosol] + Reduced glutathione [cytosol] + H2O [cytosol] -> ADP [cytosol] + Reduced glutathione [periplasm] + H+ [cytosol] + Phosphate [cytosol]

49. Reduced glutathione via ABC system (periplasm)
   ATP [cytosol] + Reduced glutathione [periplasm] + H2O [cytosol] -> ADP [cytosol] + Reduced glutathione [cytosol] + H+ [cytosol] + Phosphate [cytosol]
   Genes: (ZS_bin_16_GM000308 and ZS_bin_16_GM000315 and ZS_bin_16_GM000863) or (ZS_bin_16_GM000308 and ZS_bin_16_GM000315 and ZS_bin_16_GM000864)

50. L-isoleucine transport via ABC system (periplasm)
   ATP [cytosol] + H2O [cytosol] + L-Isoleucine [periplasm] -> ADP [cytosol] + H+ [cytosol] + L-Isoleucine [cytosol] + Phosphate [cytosol]
   Genes: ZS_bin_16_GM000672 or ZS_bin_16_GM000966 or ZS_bin_16_GM000967

51. L-isoleucine transport out via proton antiport (periplasm)
   H+ [periplasm] + L-Isoleucine [cytosol] -> H+ [cytosol] + L-Isoleucine [periplasm]

52. Spermidine transport via ABC system (periplasm), EC 3.6.3.31
   ATP [cytosol] + H2O [cytosol] + Spermidine [periplasm] -> ADP [cytosol] + H+ [cytosol] + Phosphate [cytosol] + Spermidine [cytosol]
   Genes: ZS_bin_16_GM000122 or ZS_bin_16_GM000878 or (ZS_bin_16_GM000878 and ZS_bin_16_GM000880)

53. Spermidine transport out via proton antiport (periplasm)
   H+ [periplasm] + Spermidine [cytosol] -> H+ [cytosol] + Spermidine [periplasm]

54. L-threonine transport via ABC system (periplasm)
   ATP [cytosol] + H2O [cytosol] + L-Threonine [periplasm] -> ADP [cytosol] + H+ [cytosol] + Phosphate [cytosol] + L-Threonine [cytosol]
   Genes: ZS_bin_16_GM000966 or ZS_bin_16_GM000967

55. L-threonine efflux transport via proton antiport (periplasm)
   H+ [periplasm] + L-Threonine [cytosol] -> H+ [cytosol] + L-Threonine [periplasm]
   Genes: ZS_bin_16_GM000326

56. Uracil transport in via proton symport (periplasm)
   H+ [periplasm] + Uracil [periplasm] -> H+ [cytosol] + Uracil [cytosol]
   Genes: ZS_bin_16_GM000821

57. Uracil export via facillitated diffusion (periplasm)
   Uracil [cytosol] -> Uracil [periplasm]

Subsystem: Transport, Inner Membrane